Alanine and Aspartate Metabolism in an organism or community that the file does not name
Subsystem of iGC535_HighHCO3 (cristalzucsd/Nitrosomonaseuropaea), a genome-scale metabolic model of an organism or community that the file does not name. It holds 5 reactions and 6 genes.
The model file names no subsystems; reactions are grouped by the subsystem or pathway that their identifiers have in BiGG, VMH, KEGG or MetaCyc, so a group may be only a fragment of its pathway.

1. Alanine racemase (ALAR), EC 5.1.1.1
   L-Alanine <-> D-Alanine  (cytosol)
   Genes: ALW85_RS07420

2. L-alanine transaminase (ALATA_L), EC 2.6.1.2
   2-Oxoglutarate + L-Alanine <-> L-Glutamate + Pyruvate  (cytosol)
   Genes: ALW85_RS12345

3. Aspartate transaminase (ASPTA), EC 2.6.1.1
   2-Oxoglutarate + L-Aspartate <-> L-Glutamate + Oxaloacetate  (cytosol)
   Genes: ALW85_RS04105

4. Asparagine synthase (glutamine-hydrolysing) (ASNS1), EC 6.3.5.4
   L-Aspartate + ATP + L-Glutamine + H2O -> AMP + L-Asparagine + L-Glutamate + H+ + Diphosphate  (cytosol)
   Genes: ALW85_RS09355 and ALW85_RS05850

5. L-aspartase (ASPT), EC 4.3.1.1
   L-Aspartate -> Fumarate + Ammonium  (cytosol)
   Genes: ALW85_RS11935